Pathway: Pentose and glucuronate interconversions - Streptomyces sp. FR-008
KEGG pathway stfr00040
Organism: Streptomyces sp. FR-008 (Prokaryotes > Bacteria > Actinomycetota > Streptomyces)
Genes are placed on KEGG's reference pathway by orthology. The organism may not use every step.
Only part of this genome's gene assignments is listed here.
Class: Metabolism > Carbohydrate metabolism

Reactions
UDP-glucose <=> UDP-glucuronate. UDP-glucose + H2O + 2 NAD+ <=> UDP-glucuronate + 2 NADH + 2 H+ (R00286, EC 1.1.1.22). Catalysed by UDPglucose 6-dehydrogenase: SFR_2488.
D-Xylulose <=> D-Xylulose 5-phosphate. ATP + D-Xylulose <=> ADP + D-Xylulose 5-phosphate (R01639, EC 2.7.1.17). Catalysed by xylulokinase: xylB (SFR_0488), SFR_5231.
L-Arabinose <=> L-Ribulose (R01761, EC 5.3.1.4). Catalysed by L-arabinose isomerase: SFR_3940.
